DNA replication - Colwellia sp. Arc7-D
KEGG pathway cola03030
Organism: Colwellia sp. Arc7-D (Prokaryotes > Bacteria > other Gammaproteobacteria > Colwellia)
The steps and any description are KEGG's general ones. This genome's genes are matched to them by orthology.
Only part of this genome's gene assignments is listed here.
Class: Genetic Information Processing > Replication and repair

A complex network of interacting proteins and enzymes is required for DNA replication. Generally, DNA replication follows a multistep enzymatic pathway. At the DNA replication fork, a DNA helicase (DnaB or MCM complex) precedes the DNA synthetic machinery and unwinds the duplex parental DNA in cooperation with the SSB or RPA. On the leading strand, replication occurs continuously in a 5 to 3 direction, whereas on the lagging strand, DNA replication occurs discontinuously by synthesis and joining of short Okazaki fragments. In prokaryotes, the leading strand replication apparatus consists of a DNA polymerase (pol III core), a sliding clamp (beta), and a clamp loader (gamma delta complex). The DNA primase (DnaG) is needed to form RNA primers. Normally, during replication of the lagging-strand DNA template, an RNA primer is removed either by an RNase H or by the 5 to 3 exonuclease activity of DNA pol I, and the DNA ligase joins the Okazaki fragments. In eukaryotes, three DNA polymerases (alpha, delta, and epsilon) have been identified. DNA primase forms a permanent complex with DNA polymerase alpha. PCNA and RFC function as a clamp and a clamp loader. FEN 1 and RNase H1 remove the RNA from the Okazaki fragments and DNA ligase I joins the DNA.

Genes:
ligA (DBO93_12160): DNA ligase (NAD+) [K01972; EC 6.5.1.2]
DBO93_02000: replicative DNA helicase [K02314; EC 5.6.2.3]
DBO93_15355: DNA primase [K02316; EC 2.7.7.101]
DBO93_00335: DNA polymerase I [K02335; EC 2.7.7.7]
DBO93_07090: DNA polymerase III subunit alpha [K02337; EC 2.7.7.7]
holA (DBO93_04005): DNA polymerase III subunit delta [K02340; EC 2.7.7.7]
DBO93_11650: DNA polymerase III subunit epsilon [K02342; EC 2.7.7.7]
